One subsystem of Lactobacillus crispatus strain VMC6 (Tjmoutinho/Lactobacillus), a genome-scale metabolic model of Lactobacillus crispatus: 8 reactions and 5 genes.
The model file names no subsystems; reactions are grouped by the subsystem or pathway that their identifiers have in BiGG, VMH, KEGG or MetaCyc, so a group may be only a fragment of its pathway.

1. D-ribulose 5-phosphate formate-lyase (L-3,4-dihydroxybutan-2-one 4-phosphate-forming), EC 4.1.99.12
   D-Ribulose5-phosphate => Formate + H+ + 3-4-dihydroxy-2-butanone4-phosphate  (cytosol)
   Genes: 47770_._30_._peg_._1014 and 47770_._30_._peg_._1014

2. 5-amino-6-(D-ribitylamino)uracil butanedionetransferase, EC 2.5.1.78
   4--1-D-Ribitylamino-5-aminouracil + 3-4-dihydroxy-2-butanone4-phosphate <=> 2 H2O + Phosphate + H+ + 6-7-Dimethyl-8--1-D-ribityllumazine  (cytosol)
   Genes: 47770_._30_._peg_._1015

3. 6,7-Dimethyl-8-(1-D-ribityl)lumazine:6,7-dimethyl-8-(1-D-ribityl)lumazine 2,3-butanediyltransferase, EC 2.5.1.9
   H+ + 2 6-7-Dimethyl-8--1-D-ribityllumazine => Riboflavin + 4--1-D-Ribitylamino-5-aminouracil  (cytosol)
   Genes: 47770_._30_._peg_._1013

4. ATP:riboflavin 5'-phosphotransferase, EC 2.7.1.26
   ATP + Riboflavin <=> ADP + FMN + H+  (cytosol)
   Genes: 47770_._30_._peg_._1825 and 47770_._30_._peg_._1825

5. ATP:FMN adenylyltransferase, EC 2.7.7.2
   ATP + FMN => PPi + FAD  (cytosol)
   Genes: 47770_._30_._peg_._1825 and 47770_._30_._peg_._1825

6. GTP 7,8-8,9-dihydrolase (diphosphate-forming), EC 3.5.4.25
   3 H2O + GTP => PPi + Formate + 3 H+ + 2,5-Diamino-6-(5'-phosphoribosylamino)-4-pyrimidineone  (cytosol)
   Genes: 47770_._30_._peg_._1014

7. 2,5-Diamino-6-hydroxy-4-(5-phosphoribosylamino)-pyrimidine 2-aminohydrolase, EC 3.5.4.26
   H2O + H+ + 2,5-Diamino-6-(5'-phosphoribosylamino)-4-pyrimidineone => NH3 + 5-Amino-6--5-phosphoribosylaminouracil  (cytosol)
   Genes: 47770_._30_._peg_._1012 and 47770_._30_._peg_._1012

8. 5-amino-6-(5-phosphoribitylamino)uracil:NADP+ 1'-oxidoreductase, EC 1.1.1.193
   NADP + 5-Amino-6--5-phosphoribitylaminouracil <=> NADPH + H+ + 5-Amino-6--5-phosphoribosylaminouracil  (cytosol)
   Genes: 47770_._30_._peg_._1012 or 47770_._30_._peg_._1012

Genes: 47770_._30_._peg_._1014, 47770_._30_._peg_._1825, 47770_._30_._peg_._1015, 47770_._30_._peg_._1013, 47770_._30_._peg_._1012

Subsystem: Riboflavin metabolism